Pathway: Biosynthesis of nucleotide sugars - Clostridium sp. MD294
KEGG pathway clod01250
Organism: Clostridium sp. MD294 (Prokaryotes > Bacteria > Clostridia > Clostridium)
Genes are placed on KEGG's reference pathway by orthology. The organism may not use every step.
Only part of this genome's gene assignments is listed here.
Class: Pathway map

UDP-MurNAc biosynthesis, Fru-6P => UDP-MurNAc (module M00995, complete in this genome)
1) D-Fructose 6-phosphate => D-Glucosamine 6-phosphate. L-Glutamine + D-Fructose 6-phosphate <=> L-Glutamate + D-Glucosamine 6-phosphate (R00768, EC 2.6.1.16). Catalysed by glutamine---fructose-6-phosphate transaminase (isomerizing): glmS (C820_001155).
2) D-Glucosamine 6-phosphate => alpha-D-Glucosamine 1-phosphate. alpha-D-Glucosamine 1-phosphate <=> D-Glucosamine 6-phosphate (R02060, EC 5.4.2.10). Catalysed by phosphoglucosamine mutase: glmM (C820_000956).
3) alpha-D-Glucosamine 1-phosphate => N-Acetyl-alpha-D-glucosamine 1-phosphate. Acetyl-CoA + alpha-D-Glucosamine 1-phosphate <=> CoA + N-Acetyl-alpha-D-glucosamine 1-phosphate (R05332, EC 2.3.1.157). Catalysed by bifunctional UDP-N-acetylglucosamine pyrophosphorylase / glucosamine-1-phosphate N-acetyltransferase: glmU (C820_000817).
4) N-Acetyl-alpha-D-glucosamine 1-phosphate => UDP-N-acetyl-alpha-D-glucosamine. UTP + N-Acetyl-alpha-D-glucosamine 1-phosphate <=> Diphosphate + UDP-N-acetyl-alpha-D-glucosamine (R00416, EC 2.7.7.23). Catalysed by bifunctional UDP-N-acetylglucosamine pyrophosphorylase / glucosamine-1-phosphate N-acetyltransferase: glmU.
5) UDP-N-acetyl-alpha-D-glucosamine => UDP-N-acetyl-3-(1-carboxyvinyl)-D-glucosamine. Phosphoenolpyruvate + UDP-N-acetyl-alpha-D-glucosamine <=> UDP-N-acetyl-3-(1-carboxyvinyl)-D-glucosamine + Orthophosphate (R00660, EC 2.5.1.7). Catalysed by UDP-N-acetylglucosamine 1-carboxyvinyltransferase: murAA_1 (C820_000615), murAB (C820_000867), murAA_2 (C820_001903).
6) UDP-N-acetyl-3-(1-carboxyvinyl)-D-glucosamine => UDP-N-acetylmuramate. UDP-N-acetylmuramate + NAD+ <=> UDP-N-acetyl-3-(1-carboxyvinyl)-D-glucosamine + NADH + H+ (R03191, EC 1.3.1.98). Catalysed by UDP-N-acetylmuramate dehydrogenase: murB (C820_001917). Alternatively: UDP-N-acetylmuramate + NADP+ <=> UDP-N-acetyl-3-(1-carboxyvinyl)-D-glucosamine + NADPH + H+ (R03192, EC 1.3.1.98). Catalysed by UDP-N-acetylmuramate dehydrogenase: murB.

UDP-Gal biosynthesis, Gal => UDP-Gal (module M00554, complete in this genome)
1) alpha-D-Galactose => alpha-D-Galactose 1-phosphate. ATP + alpha-D-Galactose <=> ADP + alpha-D-Galactose 1-phosphate (R01092, EC 2.7.1.6). Catalysed by galactokinase: galK (C820_000589).
2) alpha-D-Galactose 1-phosphate => UDP-alpha-D-galactose. UDP-glucose + alpha-D-Galactose 1-phosphate <=> D-Glucose 1-phosphate + UDP-alpha-D-galactose (R00955, EC 2.7.7.12). Catalysed by UDPglucose--hexose-1-phosphate uridylyltransferase: galT (C820_001532), C820_001537.

UDP-Glc biosynthesis, Glc => UDP-Glc (module M00549, partly present)
1) alpha-D-Glucose => alpha-D-Glucose 6-phosphate. ATP + alpha-D-Glucose <=> ADP + alpha-D-Glucose 6-phosphate (R01786, EC 2.7.1.2). Catalysed by glucokinase: glkA (C820_002209).
2) alpha-D-Glucose 6-phosphate => D-Glucose 1-phosphate. D-Glucose 1-phosphate <=> alpha-D-Glucose 6-phosphate (R00959, EC 5.4.2.2). Catalysed by phosphoglucomutase: pgcA (C820_000369).
3) D-Glucose 1-phosphate => UDP-glucose. Reaction R00289.

Further reactions
* D-Glucose 1-phosphate => dTDP-glucose. dTTP + D-Glucose 1-phosphate <=> Diphosphate + dTDP-glucose (R02328, EC 2.7.7.24). Catalysed by glucose-1-phosphate thymidylyltransferase: rmlA (C820_000881).
* UDP-glucose <=> UDP-alpha-D-galactose (R00291, EC 5.1.3.2). Catalysed by UDP-glucose 4-epimerase: galE (C820_000999).
* D-Glucose 1-phosphate => ADP-glucose. ATP + D-Glucose 1-phosphate <=> Diphosphate + ADP-glucose (R00948, EC 2.7.7.27). Catalysed by glucose-1-phosphate adenylyltransferase: glgC_1 (C820_000603), glgC_2 (C820_000604).
* alpha-D-Glucose 6-phosphate <=> D-Fructose 6-phosphate (R13199, EC 5.3.1.9). Catalysed by glucose-6-phosphate isomerase: pgi (C820_000373).
* D-Fructose => D-Fructose 6-phosphate. ATP + D-Fructose <=> ADP + D-Fructose 6-phosphate (R00760, EC 2.7.1.4). Catalysed by fructokinase: scrK (C820_001622).

Modules complete in this genome
* UDP-Gal biosynthesis, Gal => UDP-Gal (M00554)
* UDP-GlcNAc biosynthesis, prokaryotes, Fru-6P => UDP-GlcNAc (M00909)
* UDP-MurNAc biosynthesis, Fru-6P => UDP-MurNAc (M00995)
